Pentose and glucuronate interconversions in Lactiplantibacillus plantarum
Subsystem of Lactobacillus plantarum strain LPL-1 (Tjmoutinho/Lactobacillus), a genome-scale metabolic model of Lactiplantibacillus plantarum. It holds 10 reactions and 12 genes.
The model file names no subsystems; reactions are grouped by the subsystem or pathway that their identifiers have in BiGG, VMH, KEGG or MetaCyc, so a group may be only a fragment of its pathway.

1. Xylitol:NAD+ 2-oxidoreductase (D-xylulose-forming), EC 1.1.1.9
   NAD + Xylitol <-> NADH + H+ + D-Lyxulose  (cytosol)
   Genes: 1590_._482_._peg_._1489

2. D-xylose aldose-ketose-isomerase, EC 5.3.1.5
   Xylose <-> D-Lyxulose  (cytosol)
   Genes: 1590_._482_._peg_._928

3. ATP:D-ribulose 5-phosphotransferase, EC 2.7.1.16, 2.7.1.47
   ATP + D-Ribulose <-> ADP + H+ + D-Ribulose5-phosphate  (cytosol)
   Genes: 1590_._482_._peg_._3014

4. UTP:alpha-D-glucose-1-phosphate uridylyltransferase, EC 2.7.7.9
   UTP + Glucose-1-phosphate <-> PPi + UDP-glucose  (cytosol)
   Genes: 1590_._482_._peg_._2462

5. 2-Dehydro-3-deoxy-D-gluconate:NAD+ 5-oxidoreductase, EC 1.1.1.125, 1.1.1.127
   NAD + 2-keto-3-deoxygluconate <-> NADH + H+ + 2,5-Diketo-3-deoxy-D-gluconate  (cytosol)
   Genes: 1590_._482_._peg_._79 or 1590_._482_._peg_._79

6. ATP:L-xylulose 1-phosphotransferase, EC 2.7.1.5
   ATP + L-Lyxulose <-> ADP + H+ + L-Xylulose 1-phosphate  (cytosol)
   Genes: 1590_._482_._peg_._3167

7. L-xylulose 1-phosphate glycolaldehyde-lyase (glycerone-phosphate-forming), EC 4.1.2.19
   L-Xylulose 1-phosphate <-> Glycerone-phosphate + Glycolaldehyde  (cytosol)
   Genes: 1590_._482_._peg_._25 or 1590_._482_._peg_._804

8. L-ribulose-5-phosphate 3-epimerase, EC 5.-.-.-, 5.1.3.1, 5.1.3.22
   L-ribulose-5-phosphate <-> L-Xylulose 5-phosphate  (cytosol)
   Genes: 1590_._482_._peg_._91

9. L-Arabitol:NADP+ 1-oxidoreductase, EC 1.1.1.21
   NADP + L-Lyxitol <-> NADPH + H+ + L-Arabinose  (cytosol)
   Genes: 1590_._482_._peg_._172 or 1590_._482_._peg_._2993

10. L-Arabinose aldose-ketose-isomerase, EC 5.3.1.4
   L-Arabinose <-> L-Ribulose  (cytosol)
   Genes: 1590_._482_._peg_._1008

Genes: 1590_._482_._peg_._1489, 1590_._482_._peg_._3014, 1590_._482_._peg_._1008, 1590_._482_._peg_._928, 1590_._482_._peg_._2462, 1590_._482_._peg_._79, 1590_._482_._peg_._3167, 1590_._482_._peg_._91, 1590_._482_._peg_._172, 1590_._482_._peg_._2993, 1590_._482_._peg_._25, 1590_._482_._peg_._804